Path2Models BMID000000141848: Taurine and hypotaurine metabolism
Organism: Jannaschia sp. (strain CCS1)
6 reactions and 16 genes.
The model assigns no subsystems; reactions are grouped by the KEGG pathway of their KEGG reaction, so a group may be only a fragment of its pathway. Arrows are two-way because the pipeline did not curate directions.

1. L-Alanine:NAD+ oxidoreductase (deaminating), EC 1.4.1.1
   H2O + L-alanine zwitterion + NAD(+) ⇌ H(+) + NADH(2-) + NH4(+) + pyruvate  (intracellular)
   Genes: Jann_0458 or Jann_1162 or Jann_2602 or Jann_3472 or MetaCyc_GI1R_463_MONOMER

2. L-glutamate:NAD+ oxidoreductase (deaminating), EC 1.4.1.2, 1.4.1.3, 1.4.1.4
   H2O + NAD(+) + L-glutamate ⇌ H(+) + NADH(2-) + NH4(+) + 2-oxoglutarate  (intracellular)
   Genes: Jann_3440 or Jann_0248 or Jann_0251 or Jann_2654 or Jann_2713

3. acetyl-CoA:phosphate acetyltransferase, EC 2.3.1.8
   CoA + acetyl phosphate(2-) ⇌ acetyl-CoA(4-) + phosphate  (intracellular)
   Genes: Jann_2847 or MetaCyc_GI1R_2877_MONOMER

4. acetyl-phosphate:sulfite S-acetyltransferase (acyl-phosphate hydrolysing, 2-oxoethyl-forming), EC 2.3.3.15
   acetyl phosphate(2-) + HSO(3)(-) ⇌ sulfoacetaldehyde + phosphate  (intracellular)
   Genes: Jann_2846 or MetaCyc_GI1R_2876_MONOMER

5. (5-L-glutamyl)-peptide:taurine 5-glutamyltransferase, EC 2.3.2.2
   taurine + (5-L-Glutamyl)-peptide ⇌ a peptide + 5-Glutamyl-taurine  (intracellular)
   Genes: Jann_2637 or Jann_4054

6. ATP:acetate phosphotransferase, EC 2.7.2.1, 2.7.2.15
   acetyl phosphate(2-) + ADP ⇌ acetate + ATP  (intracellular)